Fructose and mannose metabolism - Clostridium felsineum DSM 7320
KEGG pathway crw00051
Organism: Clostridium felsineum DSM 7320 (Prokaryotes > Bacteria > Clostridia > Clostridium)
Derived from the reference map by orthology, which does not show that the pathway is active here.
Class: Metabolism > Carbohydrate metabolism

GDP-Man biosynthesis, Fru-6P => GDP-Man (module M01000, complete in this genome)
1. D-Fructose 6-phosphate <=> D-Mannose 6-phosphate. D-Mannose 6-phosphate <=> D-Fructose 6-phosphate (R00772, EC 5.3.1.8). Catalysed by mannose-6-phosphate isomerase: manA_2 (CROST_037780).
2. D-Mannose 6-phosphate <=> D-Mannose 1-phosphate (R01818, EC 5.4.2.8). Catalysed by mannose-1-phosphate guanylyltransferase / phosphomannomutase: cugP (CROST_009690).
3. D-Mannose 1-phosphate => GDP-mannose. GTP + D-Mannose 1-phosphate <=> Diphosphate + GDP-mannose (R00885, EC 2.7.7.13). Catalysed by mannose-1-phosphate guanylyltransferase: algA_1 (CROST_009820), algA_2 (CROST_039060), rfbM (CROST_039300); mannose-1-phosphate guanylyltransferase / phosphomannomutase: cugP.

GDP-L-Fuc biosynthesis, GDP-Man => GDP-L-Fuc (module M01016, complete in this genome)
1. GDP-mannose => GDP-4-dehydro-6-deoxy-D-mannose. GDP-mannose <=> GDP-4-dehydro-6-deoxy-D-mannose + H2O (R00888, EC 4.2.1.47). Catalysed by GDPmannose 4,6-dehydratase: gmd (CROST_020620).
2. GDP-4-dehydro-6-deoxy-D-mannose => GDP-L-fucose. GDP-L-fucose + NADP+ <=> GDP-4-dehydro-6-deoxy-D-mannose + NADPH + H+ (R05692, EC 1.1.1.271). Catalysed by GDP-L-fucose synthase: fcl_2 (CROST_020630).

Further reactions
D-Fructose => D-Fructose 6-phosphate. ATP + D-Fructose <=> ADP + D-Fructose 6-phosphate (R00760, EC 2.7.1.4). Catalysed by fructokinase: scrK (CROST_007620), gmuE (CROST_027220).
D-Fructose 6-phosphate => D-Fructose 1,6-bisphosphate. ATP + D-Fructose 6-phosphate <=> ADP + D-Fructose 1,6-bisphosphate (R00756, EC 2.7.1.11). Catalysed by 6-phosphofructokinase 1: pfkA (CROST_008820).
D-Fructose 1,6-bisphosphate => D-Fructose 6-phosphate. D-Fructose 1,6-bisphosphate + H2O <=> D-Fructose 6-phosphate + Orthophosphate (R00762, EC 3.1.3.11). Catalysed by fructose-1,6-bisphosphatase II: glpX (CROST_017760); fructose-1,6-bisphosphatase III: fbp (CROST_026710).
D-Fructose 1,6-bisphosphate <=> D-Glyceraldehyde 3-phosphate. D-Fructose 1,6-bisphosphate <=> Glycerone phosphate + D-Glyceraldehyde 3-phosphate (R01068, EC 4.1.2.13). Catalysed by fructose-bisphosphate aldolase, class I: fda (CROST_046410); fructose-bisphosphate aldolase, class II: fba (CROST_013710).
D-Glyceraldehyde 3-phosphate <=> Glycerone phosphate (R01015, EC 5.3.1.1). Catalysed by triosephosphate isomerase (TIM): tpiA (CROST_011790).
D-Fructose 1-phosphate <=> Glycerone phosphate + D-Glyceraldehyde (R02568, EC 4.1.2.13). Catalysed by fructose-bisphosphate aldolase, class I: fda; fructose-bisphosphate aldolase, class II: fba.
D-Fructose 1-phosphate => D-Fructose 1,6-bisphosphate. ATP + D-Fructose 1-phosphate <=> ADP + D-Fructose 1,6-bisphosphate (R13203, EC 2.7.1.56). Catalysed by 1-phosphofructokinase: lacC_1 (CROST_005090).
D-Fructose => D-Fructose 1-phosphate. Protein N(pi)-phospho-L-histidine + D-Fructose <=> Protein histidine + D-Fructose 1-phosphate (R03232, EC 2.7.1.202). Catalysed by fructose PTS system EIIBC or EIIC component: fruA_2 (CROST_005110).
D-Mannose => D-Mannose 6-phosphate. Protein N(pi)-phospho-L-histidine + D-Mannose <=> Protein histidine + D-Mannose 6-phosphate (R02630, EC 2.7.1.191). Catalysed by mannose PTS system EIIA component: manX_2 (CROST_007270); mannose PTS system EIIAB component: manX_1 (CROST_001290), manX_3 (CROST_007280); mannose PTS system EIIC component: sorA_1 (CROST_001280), sorA_2 (CROST_007290); mannose PTS system EIID component: manZ_1 (CROST_001270), manZ_2 (CROST_007300).
1,4-beta-D-Mannan => D-Mannose. 1,4-beta-D-Mannan + (n-1) H2O <=> n D-Mannose (R01332, EC 3.2.1.78). Catalysed by mannan endo-1,4-beta-mannosidase: CROST_006300.
Fructan => D-Fructose. Fructan(n+1) + H2O <=> D-Fructose + Fructan(n) (R00879, EC 3.2.1.80). Catalysed by fructan beta-fructosidase: CROST_007250.
L-Rhamnose <=> L-Rhamnulose (R02437, EC 5.3.1.14). Catalysed by L-rhamnose isomerase: rhaA (CROST_019220).
L-Rhamnulose => L-Rhamnulose 1-phosphate. ATP + L-Rhamnulose <=> ADP + L-Rhamnulose 1-phosphate (R03014, EC 2.7.1.5). Catalysed by rhamnulokinase: rhaB (CROST_019210).
L-Rhamnulose 1-phosphate => (S)-Lactaldehyde + Glycerone phosphate. L-Rhamnulose 1-phosphate <=> Glycerone phosphate + (S)-Lactaldehyde (R02263, EC 4.1.2.19). Catalysed by rhamnulose-1-phosphate aldolase: rhaD (CROST_019230).
D-Allose 6-phosphate <=> D-Allulose 6-phosphate (R09030, EC 5.3.1.6). Catalysed by ribose 5-phosphate isomerase B: ywlF (CROST_012320), rpiB (CROST_037410).

Modules complete in this genome
GDP-L-Fuc biosynthesis, GDP-Man => GDP-L-Fuc (M01016)
GDP-Man biosynthesis, Fru-6P => GDP-Man (M01000)
